# Metabolic pathways - Zobellella sp. DQSA1 (part 4 of 6)
KEGG pathway zob01100
Organism: Zobellella sp. DQSA1 (Prokaryotes > Bacteria > other Gammaproteobacteria > Zobellella)
The steps and any description are KEGG's general ones. This genome's genes are matched to them by orthology.
Only part of this genome's gene assignments is listed here.

C5 isoprenoid biosynthesis, non-mevalonate pathway (module M00096, partly present)
2) 1-Deoxy-D-xylulose 5-phosphate <=> 2-C-Methyl-D-erythritol 4-phosphate. 2-C-Methyl-D-erythritol 4-phosphate + NADP+ <=> 1-Deoxy-D-xylulose 5-phosphate + NADPH + H+ (R05688, EC 1.1.1.267). Catalysed by 1-deoxy-D-xylulose-5-phosphate reductoisomerase: ispC (ACEVBK_13645).
3) 2-C-Methyl-D-erythritol 4-phosphate <=> 4-(Cytidine 5'-diphospho)-2-C-methyl-D-erythritol. Reaction R05633.
4) 4-(Cytidine 5'-diphospho)-2-C-methyl-D-erythritol <=> 2-Phospho-4-(cytidine 5'-diphospho)-2-C-methyl-D-erythritol. 4-(Cytidine 5'-diphospho)-2-C-methyl-D-erythritol + ATP <=> 2-Phospho-4-(cytidine 5'-diphospho)-2-C-methyl-D-erythritol + ADP (R05634, EC 2.7.1.148). Catalysed by 4-diphosphocytidyl-2-C-methyl-D-erythritol kinase: ispE (ACEVBK_14300).
5) 2-Phospho-4-(cytidine 5'-diphospho)-2-C-methyl-D-erythritol <=> 2-C-Methyl-D-erythritol 2,4-cyclodiphosphate. 2-Phospho-4-(cytidine 5'-diphospho)-2-C-methyl-D-erythritol <=> 2-C-Methyl-D-erythritol 2,4-cyclodiphosphate + CMP (R05637, EC 4.6.1.12). Catalysed by 2-C-methyl-D-erythritol 2,4-cyclodiphosphate synthase: ispF (ACEVBK_03690).
6) 2-C-Methyl-D-erythritol 2,4-cyclodiphosphate <=> 1-Hydroxy-2-methyl-2-butenyl 4-diphosphate. 2-C-Methyl-D-erythritol 2,4-cyclodiphosphate + 2 Reduced ferredoxin <=> 1-Hydroxy-2-methyl-2-butenyl 4-diphosphate + H2O + 2 Oxidized ferredoxin (R08689, EC 1.17.7.1). Catalysed by (E)-4-hydroxy-3-methylbut-2-enyl-diphosphate synthase: ispG (ACEVBK_13885). Alternatively: 1-Hydroxy-2-methyl-2-butenyl 4-diphosphate + H2O + Oxidized flavodoxin <=> 2-C-Methyl-D-erythritol 2,4-cyclodiphosphate + Reduced flavodoxin (R10859, EC 1.17.7.3). Catalysed by (E)-4-hydroxy-3-methylbut-2-enyl-diphosphate synthase: ispG.
7) 1-Hydroxy-2-methyl-2-butenyl 4-diphosphate <=> Isopentenyl diphosphate. Reaction R05884.
8) Isopentenyl diphosphate <=> Dimethylallyl diphosphate. Reaction R01123.

Pimeloyl-ACP biosynthesis, BioC-BioH pathway, malonyl-ACP => pimeloyl-ACP (module M00572, partly present)
1) Malonyl-[acyl-carrier protein] <=> Malonyl-[acp] methyl ester. S-Adenosyl-L-methionine + Malonyl-[acyl-carrier protein] <=> S-Adenosyl-L-homocysteine + Malonyl-[acp] methyl ester (R09543, EC 2.1.1.197). Catalysed by malonyl-CoA O-methyltransferase: bioC (ACEVBK_07185).
2) Malonyl-[acp] methyl ester <=> 3-Ketoglutaryl-[acp] methyl ester. Malonyl-[acp] methyl ester + Malonyl-[acyl-carrier protein] <=> 3-Ketoglutaryl-[acp] methyl ester + CO2 + Acyl-carrier protein (R10115, EC 2.3.1.41). Catalysed by 3-oxoacyl-[acyl-carrier-protein] synthase I: fabB.
3) 3-Ketoglutaryl-[acp] methyl ester <=> 3-Hydroxyglutaryl-[acp] methyl ester. 3-Ketoglutaryl-[acp] methyl ester + NADPH + H+ <=> 3-Hydroxyglutaryl-[acp] methyl ester + NADP+ (R10116, EC 1.1.1.100). Catalysed by 3-oxoacyl-[acyl-carrier protein] reductase: fabG.
4) 3-Hydroxyglutaryl-[acp] methyl ester <=> Enoylglutaryl-[acp] methyl ester. Reaction R10117.
5) Enoylglutaryl-[acp] methyl ester <=> Glutaryl-[acp] methyl ester. Reaction R10118.
6) Glutaryl-[acp] methyl ester <=> 3-Ketopimeloyl-[acp] methyl ester. Glutaryl-[acp] methyl ester + Malonyl-[acyl-carrier protein] <=> 3-Ketopimeloyl-[acp] methyl ester + CO2 + Acyl-carrier protein (R10119, EC 2.3.1.41). Catalysed by 3-oxoacyl-[acyl-carrier-protein] synthase I: fabB.
7) 3-Ketopimeloyl-[acp] methyl ester <=> 3-Hydroxypimeloyl-[acp] methyl ester. 3-Ketopimeloyl-[acp] methyl ester + NADPH + H+ <=> 3-Hydroxypimeloyl-[acp] methyl ester + NADP+ (R10120, EC 1.1.1.100). Catalysed by 3-oxoacyl-[acyl-carrier protein] reductase: fabG.
8) 3-Hydroxypimeloyl-[acp] methyl ester <=> Enoylpimeloyl-[acp] methyl ester. Reaction R10121.
9) Enoylpimeloyl-[acp] methyl ester <=> Pimeloyl-[acyl-carrier protein] methyl ester. Reaction R10122.
10) Pimeloyl-[acyl-carrier protein] methyl ester <=> Pimeloyl-[acyl-carrier protein]. Pimeloyl-[acyl-carrier protein] methyl ester + H2O <=> Pimeloyl-[acyl-carrier protein] + Methanol (R09725, EC 3.1.1.85). Catalysed by pimeloyl-[acyl-carrier protein] methyl ester esterase: bioH (ACEVBK_00770).

De novo pyrimidine biosynthesis, glutamine (+ PRPP) => UMP (module M00051, partly present)
1) L-Glutamine <=> Carbamoyl phosphate. 2 ATP + L-Glutamine + HCO3- + H2O <=> 2 ADP + Orthophosphate + L-Glutamate + Carbamoyl phosphate (R00575, EC 6.3.5.5). Catalysed by carbamoyl-phosphate synthase large subunit: carB (ACEVBK_06530); carbamoyl-phosphate synthase small subunit: carA (ACEVBK_06525).
2) Carbamoyl phosphate <=> N-Carbamoyl-L-aspartate. Carbamoyl phosphate + L-Aspartate <=> Orthophosphate + N-Carbamoyl-L-aspartate (R01397, EC 2.1.3.2). Catalysed by aspartate carbamoyltransferase catalytic subunit: pyrB (ACEVBK_16245); aspartate carbamoyltransferase regulatory subunit: pyrI (ACEVBK_16250).
3) N-Carbamoyl-L-aspartate <=> (S)-Dihydroorotate. Reaction R01993.
4) (S)-Dihydroorotate <=> Orotate. (S)-Dihydroorotate + Quinone <=> Orotate + Hydroquinone (R01868, EC 1.3.5.2). Catalysed by dihydroorotate dehydrogenase: pyrD (ACEVBK_10000).
5) Orotate + 5-Phospho-alpha-D-ribose 1-diphosphate <=> Orotidine 5'-phosphate. Orotidine 5'-phosphate + Diphosphate <=> Orotate + 5-Phospho-alpha-D-ribose 1-diphosphate (R01870, EC 2.4.2.10). Catalysed by orotate phosphoribosyltransferase: pyrE (ACEVBK_18610).
6) Orotidine 5'-phosphate <=> UMP. Orotidine 5'-phosphate <=> UMP + CO2 (R00965, EC 4.1.1.23). Catalysed by orotidine-5'-phosphate decarboxylase: pyrF (ACEVBK_07480), pyrF (ACEVBK_11100).

Denitrification, nitrate => nitrogen (module M00529, partly present)
1) Nitrate <=> Nitrite. Reaction R00798 (napA), as in step 1 of module M00530.
Alternative to step 1: Nitrate <=> Nitrite. Reaction R03071 (napA), as in step 1 of module M00530.
2) Nitrite <=> Nitric oxide. Nitric oxide + H2O + Ferricytochrome c <=> Nitrite + Ferrocytochrome c + H+ (R00783, EC 1.7.2.1). Catalysed by nitrite reductase (NO-forming): nirK (ACEVBK_13460). Alternatively: Nitric oxide + H2O + Oxidized azurin <=> Nitrite + Reduced azurin + H+ (R00785, EC 1.7.2.1). Catalysed by nitrite reductase (NO-forming): nirK.
3) Nitric oxide <=> Nitrous oxide. Reaction R00294.
4) Nitrous oxide <=> Nitrogen. Nitrogen + 2 Ferricytochrome c + H2O <=> Nitrous oxide + 2 Ferrocytochrome c + 2 H+ (R02804, EC 1.7.2.4). Catalysed by nitrous-oxide reductase: nosZ (ACEVBK_01575).

NAD biosynthesis, tryptophan => quinolinate => NAD (module M00912, partly present)
1) L-Tryptophan <=> L-Formylkynurenine. L-Tryptophan + Oxygen <=> L-Formylkynurenine (R00678, EC 1.13.11.11). Catalysed by tryptophan 2,3-dioxygenase: kynA (ACEVBK_04980).
2) L-Formylkynurenine <=> L-Kynurenine. L-Formylkynurenine + H2O <=> Formate + L-Kynurenine (R01959, EC 3.5.1.9). Catalysed by arylformamidase: kynB (ACEVBK_04985).
3) L-Kynurenine <=> 3-Hydroxy-L-kynurenine. Reaction R01960.
4) 3-Hydroxy-L-kynurenine <=> 3-Hydroxyanthranilate. 3-Hydroxy-L-kynurenine + H2O <=> 3-Hydroxyanthranilate + L-Alanine (R02668, EC 3.7.1.3). Catalysed by kynureninase: kynU (ACEVBK_04990).
5) 3-Hydroxyanthranilate <=> 2-Amino-3-carboxymuconate semialdehyde. Reaction R02665.
6) 2-Amino-3-carboxymuconate semialdehyde <=> Quinolinate. Quinolinate + H2O <=> 2-Amino-3-carboxymuconate semialdehyde (R04293). Non-enzymatic.
7) Quinolinate <=> Nicotinate D-ribonucleotide. Nicotinate D-ribonucleotide + Diphosphate + CO2 <=> Quinolinate + 5-Phospho-alpha-D-ribose 1-diphosphate (R03348, EC 2.4.2.19). Catalysed by nicotinate-nucleotide pyrophosphorylase (carboxylating): nadC (ACEVBK_03420).
8) Nicotinate D-ribonucleotide <=> Deamino-NAD+. ATP + Nicotinate D-ribonucleotide <=> Diphosphate + Deamino-NAD+ (R03005, EC 2.7.7.18). Catalysed by nicotinate-nucleotide adenylyltransferase: nadD (ACEVBK_14430).
9) Deamino-NAD+ <=> NAD+. Reaction R00189 or R00257.

NAD biosynthesis, aspartate => quinolinate => NAD (module M00115, partly present)
1) L-Aspartate <=> Iminoaspartate. L-Aspartate + Oxygen <=> Iminoaspartate + Hydrogen peroxide (R00481, EC 1.4.3.16). Catalysed by L-aspartate oxidase: nadB (ACEVBK_02375).
2) Iminoaspartate <=> Quinolinate. Quinolinate + 2 H2O + Orthophosphate <=> Iminoaspartate + Glycerone phosphate (R04292, EC 2.5.1.72). Catalysed by quinolinate synthase: nadA (ACEVBK_13230).
3) Quinolinate <=> Nicotinate D-ribonucleotide. Reaction R03348 (nadC), as in step 7 of module M00912.
4) Nicotinate D-ribonucleotide <=> Deamino-NAD+. Reaction R03005 (nadD), as in step 8 of module M00912.
5) Deamino-NAD+ <=> NAD+. Reaction R00189 or R00257.

Arginine succinyltransferase pathway, arginine => glutamate (module M00879, partly present)
1) L-Arginine <=> N2-Succinyl-L-arginine. Succinyl-CoA + L-Arginine <=> CoA + N2-Succinyl-L-arginine (R00832, EC 2.3.1.109). Catalysed by arginine N-succinyltransferase: astA (ACEVBK_04550).
2) N2-Succinyl-L-arginine <=> N2-Succinyl-L-ornithine. N2-Succinyl-L-arginine + 2 H2O <=> N2-Succinyl-L-ornithine + CO2 + 2 Ammonia (R04189, EC 3.5.3.23). Catalysed by succinylarginine dihydrolase: astB (ACEVBK_07955).
3) N2-Succinyl-L-ornithine <=> N-Succinyl-L-glutamate 5-semialdehyde. Reaction R04217.
4) N-Succinyl-L-glutamate 5-semialdehyde <=> N-Succinyl-L-glutamate. N-Succinyl-L-glutamate 5-semialdehyde + NAD+ + H2O <=> N-Succinyl-L-glutamate + NADH + H+ (R05049, EC 1.2.1.71). Catalysed by succinylglutamic semialdehyde dehydrogenase: astD (ACEVBK_04555).
5) N-Succinyl-L-glutamate <=> L-Glutamate. N-Succinyl-L-glutamate + H2O <=> L-Glutamate + Succinate (R00411, EC 3.5.1.96). Catalysed by succinylglutamate desuccinylase: astE (ACEVBK_07895).

Molybdenum cofactor biosynthesis, GTP => molybdenum cofactor (module M00880, partly present)
1) GTP <=> (8S)-3',8-Cyclo-7,8-dihydroguanosine 5'-triphosphate. GTP + S-Adenosyl-L-methionine + Reduced acceptor <=> (8S)-3',8-Cyclo-7,8-dihydroguanosine 5'-triphosphate + 5'-Deoxyadenosine + L-Methionine + Acceptor (R09394, EC 4.1.99.22). Catalysed by GTP 3',8-cyclase: moaA (ACEVBK_08020).
2) (8S)-3',8-Cyclo-7,8-dihydroguanosine 5'-triphosphate <=> Precursor Z. (8S)-3',8-Cyclo-7,8-dihydroguanosine 5'-triphosphate + H2O <=> Precursor Z + Diphosphate (R11372, EC 4.6.1.17). Catalysed by cyclic pyranopterin monophosphate synthase: moaC (ACEVBK_08065).
3) Precursor Z <=> Molybdopterin. Precursor Z + 2 Thiocarboxy-[sulfur-carrier protein] <=> Molybdopterin + 2 Sulfur-carrier protein (R09395, EC 2.8.1.12). Catalysed by molybdopterin synthase catalytic subunit: moaE (ACEVBK_08075).
4) Molybdopterin <=> Adenylated molybdopterin. ATP + Molybdopterin <=> Diphosphate + Adenylated molybdopterin (R09726, EC 2.7.7.75). Catalysed by molybdopterin adenylyltransferase: moaB (ACEVBK_08060).
5) Adenylated molybdopterin <=> Molybdoenzyme molybdenum cofactor. Reaction R09735.

Adenine ribonucleotide degradation, AMP => Urate (module M00958, partly present)
1) AMP <=> IMP. Reaction R00181.
2) IMP <=> Inosine. IMP + H2O <=> Inosine + Orthophosphate (R01126, EC 3.1.3.5). Catalysed by 5'/3'-nucleotidase: surE (ACEVBK_03700).
3) From the substrate of step 1: AMP <=> Adenosine. AMP + H2O <=> Adenosine + Orthophosphate (R00183, EC 3.1.3.5). Catalysed by 5'/3'-nucleotidase: surE.
4) Adenosine <=> Inosine. Adenosine + H2O <=> Inosine + Ammonia (R01560, EC 3.5.4.4). Catalysed by adenosine deaminase: add (ACEVBK_19095).
5) Inosine <=> Hypoxanthine. Inosine + Orthophosphate <=> Hypoxanthine + alpha-D-Ribose 1-phosphate (R01863, EC 2.4.2.1). Catalysed by purine-nucleoside phosphorylase: deoD (ACEVBK_16025).
6) Hypoxanthine <=> Xanthine. Reaction R01768 or R01769.
7) Xanthine <=> Urate. Reaction R02103 or R02107.

C1-unit interconversion, prokaryotes (module M00140, partly present)
1) Tetrahydrofolate <=> 5,10-Methylenetetrahydrofolate. Reaction R00945 (glyA), as in step 4 of module M00975.
2) 5,10-Methylenetetrahydrofolate <=> 5,10-Methenyltetrahydrofolate. 5,10-Methylenetetrahydrofolate + NADP+ <=> 5,10-Methenyltetrahydrofolate + NADPH (R01220, EC 1.5.1.5). Catalysed by methylenetetrahydrofolate dehydrogenase (NADP+) / methenyltetrahydrofolate cyclohydrolase: folD (ACEVBK_12575).
3) 5,10-Methenyltetrahydrofolate <=> 10-Formyltetrahydrofolate. 5,10-Methenyltetrahydrofolate + H2O <=> 10-Formyltetrahydrofolate + H+ (R01655, EC 3.5.4.9). Catalysed by methylenetetrahydrofolate dehydrogenase (NADP+) / methenyltetrahydrofolate cyclohydrolase: folD.
4) 10-Formyltetrahydrofolate <=> Tetrahydrofolate. Reaction R00943.

Isoleucine biosynthesis, pyruvate => 2-oxobutanoate (module M00535, partly present)
1) Pyruvate <=> (R)-2-Methylmalate. Reaction R07399.
2) (R)-2-Methylmalate <=> 2-Methylmaleate. (R)-2-Methylmalate <=> 2-Methylmaleate + H2O (R03896, EC 4.2.1.35). Catalysed by 3-isopropylmalate/(R)-2-methylmalate dehydratase large subunit: leuC; 3-isopropylmalate/(R)-2-methylmalate dehydratase small subunit: leuD.
3) 2-Methylmaleate <=> D-erythro-3-Methylmalate. 2-Methylmaleate + H2O <=> D-erythro-3-Methylmalate (R03898, EC 4.2.1.35). Catalysed by 3-isopropylmalate/(R)-2-methylmalate dehydratase large subunit: leuC; 3-isopropylmalate/(R)-2-methylmalate dehydratase small subunit: leuD.
4) D-erythro-3-Methylmalate <=> 2-Oxobutanoate. 2-Oxobutanoate + CO2 + NADH + H+ <=> D-erythro-3-Methylmalate + NAD+ (R00994, EC 1.1.1.85). Catalysed by 3-isopropylmalate dehydrogenase: leuB.

Guanine ribonucleotide degradation, GMP => Urate (module M00959, partly present)
1) GMP <=> Guanosine. GMP + H2O <=> Guanosine + Orthophosphate (R01227, EC 3.1.3.5). Catalysed by 5'/3'-nucleotidase: surE.
2) Guanosine <=> Guanine. Guanosine + Orthophosphate <=> Guanine + alpha-D-Ribose 1-phosphate (R02147, EC 2.4.2.1). Catalysed by purine-nucleoside phosphorylase: deoD.
3) Guanine <=> Xanthine. Guanine + H2O <=> Xanthine + Ammonia (R01676, EC 3.5.4.3). Catalysed by guanine deaminase: guaD (ACEVBK_01790).
4) Xanthine <=> Urate. Reaction R02103 or R02107.

Thiamine salvage pathway, HMP/HET => TMP (module M00899, partly present)
1) 5-(2-Hydroxyethyl)-4-methylthiazole <=> 4-Methyl-5-(2-phosphooxyethyl)thiazole. Reaction R04448.
2) New starting compound: 4-Amino-5-hydroxymethyl-2-methylpyrimidine <=> 4-Amino-2-methyl-5-(phosphooxymethyl)pyrimidine. ATP + 4-Amino-5-hydroxymethyl-2-methylpyrimidine <=> ADP + 4-Amino-2-methyl-5-(phosphooxymethyl)pyrimidine (R03471, EC 2.7.1.49). Catalysed by hydroxymethylpyrimidine/phosphomethylpyrimidine kinase: thiD; hydroxymethylpyrimidine kinase / phosphomethylpyrimidine kinase / thiamine-phosphate diphosphorylase: thiE.
3) 4-Amino-2-methyl-5-(phosphooxymethyl)pyrimidine <=> 4-Amino-5-hydroxymethyl-2-methylpyrimidine diphosphate. Reaction R04509 (thiD, thiE), as in step 7 of module M00127.
4) 4-Amino-5-hydroxymethyl-2-methylpyrimidine diphosphate + 4-Methyl-5-(2-phosphooxyethyl)thiazole <=> Thiamin monophosphate. 4-Amino-5-hydroxymethyl-2-methylpyrimidine diphosphate + 4-Methyl-5-(2-phosphooxyethyl)thiazole <=> Diphosphate + Thiamin monophosphate (R03223, EC 2.5.1.3). Catalysed by hydroxymethylpyrimidine kinase / phosphomethylpyrimidine kinase / thiamine-phosphate diphosphorylase: thiE.

Serine biosynthesis, glycerate-3P => serine (module M00020, partly present)
1) 3-Phospho-D-glycerate <=> 3-Phosphonooxypyruvate. Reaction R01513.
2) 3-Phosphonooxypyruvate <=> O-Phospho-L-serine. O-Phospho-L-serine + 2-Oxoglutarate <=> 3-Phosphonooxypyruvate + L-Glutamate (R04173, EC 2.6.1.52). Catalysed by phosphoserine aminotransferase: serC.
3) O-Phospho-L-serine <=> L-Serine. O-Phospho-L-serine + H2O <=> L-Serine + Orthophosphate (R00582, EC 3.1.3.3). Catalysed by phosphoserine phosphatase: serB (ACEVBK_16015).

C10-C20 isoprenoid biosynthesis, bacteria (module M00364, partly present)
1) Dimethylallyl diphosphate + Isopentenyl diphosphate <=> Geranyl diphosphate. Dimethylallyl diphosphate + Isopentenyl diphosphate <=> Diphosphate + Geranyl diphosphate (R01658, EC 2.5.1.1). Catalysed by farnesyl diphosphate synthase: ispA (ACEVBK_14755).
2) Geranyl diphosphate + Isopentenyl diphosphate <=> trans,trans-Farnesyl diphosphate. Geranyl diphosphate + Isopentenyl diphosphate <=> Diphosphate + trans,trans-Farnesyl diphosphate (R02003, EC 2.5.1.10). Catalysed by farnesyl diphosphate synthase: ispA.
3) trans,trans-Farnesyl diphosphate + Isopentenyl diphosphate <=> Geranylgeranyl diphosphate. Reaction R02061.

C4-dicarboxylic acid cycle, NADP - malic enzyme type (module M00172, partly present)
1) Phosphoenolpyruvate <=> Oxaloacetate. Orthophosphate + Oxaloacetate <=> H2O + Phosphoenolpyruvate + CO2 (R00345, EC 4.1.1.31). Catalysed by phosphoenolpyruvate carboxylase: ppc (ACEVBK_01385).
2) Oxaloacetate <=> (S)-Malate. Reaction R00343.
3) (S)-Malate <=> Pyruvate + CO2. (S)-Malate + NADP+ <=> Pyruvate + CO2 + NADPH + H+ (R00216, EC 1.1.1.40). Catalysed by malate dehydrogenase (oxaloacetate-decarboxylating)(NADP+): ACEVBK_18300.
4) Pyruvate <=> Phosphoenolpyruvate. Reaction R00206.

GDP-DDmanHep biosynthesis, sedoheptulose-7P => GDP-DDmanHep (module M01028, partly present)
1) Sedoheptulose 7-phosphate <=> D-glycero-alpha-D-manno-Heptose 7-phosphate (R09769, EC 5.3.1.28). Catalysed by D-sedoheptulose 7-phosphate isomerase: lpcA.
2) D-glycero-alpha-D-manno-Heptose 7-phosphate <=> D-glycero-alpha-D-manno-Heptose 1,7-bisphosphate. Reaction R09770.
3) D-glycero-alpha-D-manno-Heptose 1,7-bisphosphate <=> D-glycero-alpha-D-manno-Heptose 1-phosphate. D-glycero-alpha-D-manno-Heptose 1,7-bisphosphate + H2O <=> D-glycero-alpha-D-manno-Heptose 1-phosphate + Orthophosphate (R09771, EC 3.1.3.83). Catalysed by D-glycero-D-manno-heptose 1,7-bisphosphate phosphatase: gmhB.
4) D-glycero-alpha-D-manno-Heptose 1-phosphate <=> GDP-D-glycero-alpha-D-manno-heptose. Reaction R09772.

Further reactions
Acetyl-CoA <=> Malonyl-CoA. ATP + Acetyl-CoA + HCO3- <=> ADP + Orthophosphate + Malonyl-CoA (R00742, EC 6.4.1.2). Catalysed by acetyl-CoA carboxylase, biotin carboxylase subunit: accC (ACEVBK_15070); acetyl-CoA carboxylase carboxyl transferase subunit beta: accD (ACEVBK_08320); acetyl-CoA carboxylase biotin carboxyl carrier protein: accB (ACEVBK_15065).
3-Hydroxypropionyl-CoA <=> Propenoyl-CoA. 3-Hydroxypropionyl-CoA <=> Propenoyl-CoA + H2O (R03045, EC 4.2.1.17). Catalysed by 3-hydroxyacyl-CoA dehydrogenase / enoyl-CoA hydratase / 3-hydroxybutyryl-CoA epimerase: fadJ; 3-hydroxyacyl-CoA dehydrogenase / enoyl-CoA hydratase / 3-hydroxybutyryl-CoA epimerase / enoyl-CoA isomerase: fadB.
Malonyl-CoA + Acyl-carrier protein <=> Malonyl-[acyl-carrier protein]. Malonyl-CoA + Acyl-carrier protein <=> CoA + Malonyl-[acyl-carrier protein] (R01626, EC 2.3.1.39). Catalysed by [acyl-carrier-protein] S-malonyltransferase: fabD (ACEVBK_09905).
3-Oxo-OPC8-CoA <=> OPC6-CoA. OPC6-CoA + Acetyl-CoA <=> CoA + 3-Oxo-OPC8-CoA (R07891, EC 2.3.1.16). Catalysed by acetyl-CoA acyltransferase: fadA, fadI.
3-Oxo-OPC6-CoA <=> OPC4-CoA. OPC4-CoA + Acetyl-CoA <=> CoA + 3-Oxo-OPC6-CoA (R07895, EC 2.3.1.16). Catalysed by acetyl-CoA acyltransferase: fadA, fadI.
3-Oxo-OPC4-CoA <=> (+)-7-Isojasmonic acid CoA. (+)-7-Isojasmonic acid CoA + Acetyl-CoA <=> CoA + 3-Oxo-OPC4-CoA (R07899, EC 2.3.1.16). Catalysed by acetyl-CoA acyltransferase: fadA, fadI.
2-Oxoglutarate <=> L-Glutamate. L-Glutamate + NADP+ + H2O <=> 2-Oxoglutarate + Ammonia + NADPH + H+ (R00248, EC 1.4.1.13, 1.4.1.3, 1.4.1.4). Catalysed by glutamate dehydrogenase (NAD(P)+): ACEVBK_09125; glutamate dehydrogenase (NADP+): gdhA (ACEVBK_19655); glutamate synthase (NADPH) large chain: gltB (ACEVBK_17750).
D-Erythrose 4-phosphate + Glycerone phosphate <=> Sedoheptulose 1,7-bisphosphate. Sedoheptulose 1,7-bisphosphate <=> Glycerone phosphate + D-Erythrose 4-phosphate (R01829, EC 4.1.2.13). Catalysed by fructose-bisphosphate aldolase, class II: fbaA.
L-Methionine <=> S-Adenosyl-L-methionine. Orthophosphate + Diphosphate + S-Adenosyl-L-methionine <=> ATP + L-Methionine + H2O (R00177, EC 2.5.1.6). Catalysed by S-adenosylmethionine synthetase: metK (ACEVBK_06575).
5'-Methylthioadenosine <=> 5-Methylthio-D-ribose. 5'-Methylthioadenosine + H2O <=> Adenine + 5-Methylthio-D-ribose (R01401, EC 3.2.2.9). Catalysed by adenosylhomocysteine nucleosidase: mtnN (ACEVBK_17760).
5-Methylthio-D-ribose <=> S-Methyl-5-thio-D-ribose 1-phosphate. ATP + 5-Methylthio-D-ribose <=> ADP + S-Methyl-5-thio-D-ribose 1-phosphate (R04143, EC 2.7.1.100). Catalysed by 5-methylthioribose kinase: mtnK (ACEVBK_10945).
5-Aminopentanoate <=> 5-Oxopentanoate. 5-Aminopentanoate + 2-Oxoglutarate <=> 5-Oxopentanoate + L-Glutamate (R02274, EC 2.6.1.48). Catalysed by 4-aminobutyrate aminotransferase / (S)-3-amino-2-methylpropionate transaminase / 5-aminovalerate transaminase: gabT (ACEVBK_04645).
Glutarate + 2-Oxoglutarate <=> (S)-2-Hydroxyglutarate + Succinate. Glutarate + 2-Oxoglutarate + Oxygen <=> (S)-2-Hydroxyglutarate + Succinate + CO2 (R12216, EC 1.14.11.64). Catalysed by glutarate dioxygenase: glaH (ACEVBK_18215).
(S)-2-Hydroxyglutarate <=> 2-Oxoglutarate. (S)-2-Hydroxyglutarate + Quinone <=> 2-Oxoglutarate + Hydroquinone (R12217, EC 1.1.5.13). Catalysed by (S)-2-hydroxyglutarate dehydrogenase: lhgO (ACEVBK_18220).
L-Lysine <=> D-Lysine (R00460, EC 5.1.1.10). Catalysed by amino-acid racemase: alr (ACEVBK_07430).
L-2-Aminoadipate 6-semialdehyde <=> L-2-Aminoadipate (R13037). Catalysed by L-aminoadipate-semialdehyde dehydrogenase: ACEVBK_16870.
L-2-Aminoadipate <=> 2-Oxoadipate. L-2-Aminoadipate + 2-Oxoglutarate <=> 2-Oxoadipate + L-Glutamate (R01939, EC 2.6.1.39). Catalysed by 2-aminoadipate transaminase: ACEVBK_16860.
alpha-D-Glucose 6-phosphate <=> beta-D-Glucose 6-phosphate (R02739, EC 5.3.1.9). Catalysed by glucose-6-phosphate isomerase: pgi.
Uridine <=> alpha-D-Ribose 1-phosphate. Uridine + Orthophosphate <=> Uracil + alpha-D-Ribose 1-phosphate (R01876, EC 2.4.2.3). Catalysed by uridine phosphorylase: udp (ACEVBK_06270).
Cob(II)yrinate a,c diamide <=> Adenosyl cobyrinate a,c diamide. 2 ATP + 2 Cob(II)yrinate a,c diamide + [Reduced NADPH---hemoprotein reductase] <=> 2 Triphosphate + 2 Adenosyl cobyrinate a,c diamide + [Oxidized NADPH---hemoprotein reductase] (R12184, EC 2.5.1.17). Catalysed by cob(I)alamin adenosyltransferase: cobO (ACEVBK_11730).
Dimethylbenzimidazole <=> N1-(5-Phospho-alpha-D-ribosyl)-5,6-dimethylbenzimidazole. Nicotinate D-ribonucleotide + Dimethylbenzimidazole <=> Nicotinate + N1-(5-Phospho-alpha-D-ribosyl)-5,6-dimethylbenzimidazole + H+ (R04148, EC 2.4.2.21). Catalysed by nicotinate-nucleotide--dimethylbenzimidazole phosphoribosyltransferase: cobT (ACEVBK_07265).
Adenosine-GDP-cobinamide + alpha-Ribazole <=> Cobamide coenzyme. Cobamide coenzyme + GMP <=> Adenosine-GDP-cobinamide + alpha-Ribazole (R05223, EC 2.7.8.26). Catalysed by adenosylcobinamide-GDP ribazoletransferase: cobS (ACEVBK_07260).
3-Oxo-5,6-dehydrosuberyl-CoA <=> 5-Carboxy-2-pentenoyl-CoA. 3-Oxo-5,6-dehydrosuberyl-CoA + CoA <=> 5-Carboxy-2-pentenoyl-CoA + Acetyl-CoA (R09839, EC 2.3.1.223). Catalysed by 3-oxo-5,6-didehydrosuberyl-CoA/3-oxoadipyl-CoA thiolase: pcaF (ACEVBK_17055).
5-Carboxy-2-pentenoyl-CoA <=> (3S)-3-Hydroxyadipyl-CoA. 5-Carboxy-2-pentenoyl-CoA + H2O <=> (3S)-3-Hydroxyadipyl-CoA (R06942, EC 4.2.1.17). Catalysed by 3-hydroxyacyl-CoA dehydrogenase / enoyl-CoA hydratase / 3-hydroxybutyryl-CoA epimerase: fadJ; 3-hydroxyacyl-CoA dehydrogenase / enoyl-CoA hydratase / 3-hydroxybutyryl-CoA epimerase / enoyl-CoA isomerase: fadB.
(3S)-3-Hydroxyadipyl-CoA <=> 3-Oxoadipyl-CoA. (3S)-3-Hydroxyadipyl-CoA + NAD+ <=> 3-Oxoadipyl-CoA + NADH + H+ (R06941, EC 1.1.1.35). Catalysed by 3-hydroxyacyl-CoA dehydrogenase / enoyl-CoA hydratase / 3-hydroxybutyryl-CoA epimerase: fadJ; 3-hydroxyacyl-CoA dehydrogenase / enoyl-CoA hydratase / 3-hydroxybutyryl-CoA epimerase / enoyl-CoA isomerase: fadB.
3-Oxoadipyl-CoA <=> Succinyl-CoA. Succinyl-CoA + Acetyl-CoA <=> CoA + 3-Oxoadipyl-CoA (R00829, EC 2.3.1.16, 2.3.1.174). Catalysed by acetyl-CoA acyltransferase: fadA, fadI; 3-oxo-5,6-didehydrosuberyl-CoA/3-oxoadipyl-CoA thiolase: pcaF.
Coproporphyrin III <=> Fe-coproporphyrin III. Fe-coproporphyrin III + 2 H+ <=> Coproporphyrin III + Fe2+ (R11329, EC 4.99.1.9). Catalysed by protoporphyrin/coproporphyrin ferrochelatase: hemH.
3-Methylcrotonyl-CoA <=> 3-Methylglutaconyl-CoA. ATP + 3-Methylcrotonyl-CoA + HCO3- <=> ADP + Orthophosphate + 3-Methylglutaconyl-CoA (R04138, EC 6.4.1.4). Catalysed by 3-methylcrotonyl-CoA carboxylase beta subunit: ACEVBK_03610.
3-Methylglutaconyl-CoA <=> (S)-3-Hydroxy-3-methylglutaryl-CoA. (S)-3-Hydroxy-3-methylglutaryl-CoA <=> 3-Methylglutaconyl-CoA + H2O (R02085, EC 4.2.1.18). Catalysed by methylglutaconyl-CoA hydratase: ACEVBK_03605.
N-Acetyl-L-citrulline <=> L-Citrulline. N-Acetyl-L-citrulline + H2O <=> Acetate + L-Citrulline (R09107, EC 3.5.1.16). Catalysed by acetylornithine deacetylase: argE.
N-(L-Arginino)succinate <=> L-Arginine + Fumarate. N-(L-Arginino)succinate <=> Fumarate + L-Arginine (R01086, EC 4.3.2.1). Catalysed by argininosuccinate lyase / amino-acid N-acetyltransferase: argH.
Anthraniloyl-CoA <=> 2-Methylquinolin-4-ol. Anthraniloyl-CoA + 2 Malonyl-CoA <=> 2-Methylquinolin-4-ol + 3 CO2 + 3 CoA (R12049, EC 2.3.1.-). Catalysed by acyl carrier protein: acpP (ACEVBK_09915).
Indoleglycerol phosphate <=> Indole. Indoleglycerol phosphate <=> Indole + D-Glyceraldehyde 3-phosphate (R02340, EC 4.2.1.20). Catalysed by tryptophan synthase alpha chain: trpA (ACEVBK_13430).
Acetyl phosphate <=> Acetyl-CoA. Acetyl-CoA + Orthophosphate <=> CoA + Acetyl phosphate (R00230, EC 2.3.1.8). Catalysed by phosphate acetyltransferase: pta (ACEVBK_15365).
Acetate <=> Acetyl-CoA. ATP + Acetate + CoA <=> AMP + Diphosphate + Acetyl-CoA (R00235, EC 6.2.1.1). Catalysed by acetyl-CoA synthetase: acs (ACEVBK_15055).
5,10-Methylenetetrahydrofolate <=> 5-Methyltetrahydrofolate. 5-Methyltetrahydrofolate + NAD+ <=> 5,10-Methylenetetrahydrofolate + NADH + H+ (R07168, EC 1.5.1.54). Catalysed by methylenetetrahydrofolate reductase (NADH): metF (ACEVBK_18200).
O-Phospho-L-serine <=> N-[(2S)-2-Amino-2-carboxyethyl]-L-glutamate. O-Phospho-L-serine + L-Glutamate <=> N-[(2S)-2-Amino-2-carboxyethyl]-L-glutamate + Orthophosphate (R11705, EC 2.5.1.140). Catalysed by N-(2-amino-2-carboxyethyl)-L-glutamate synthase: sbnA (ACEVBK_17230).
N-[(2S)-2-Amino-2-carboxyethyl]-L-glutamate <=> L-2,3-Diaminopropanoate. N-[(2S)-2-Amino-2-carboxyethyl]-L-glutamate + NAD+ + H2O <=> 2-Oxoglutarate + L-2,3-Diaminopropanoate + NADH + H+ (R11655, EC 1.5.1.51). Catalysed by N-[(2S)-2-amino-2-carboxyethyl]-L-glutamate dehydrogenase: sbnB (ACEVBK_17235).
2-[(L-Alanin-3-ylcarbamoyl)methyl]-2-hydroxybutanedioate <=> 2-[(2-Aminoethylcarbamoyl)methyl]-2-hydroxybutanedioate. 2-[(L-Alanin-3-ylcarbamoyl)methyl]-2-hydroxybutanedioate <=> 2-[(2-Aminoethylcarbamoyl)methyl]-2-hydroxybutanedioate + CO2 (R12309, EC 4.1.1.117). Catalysed by 2-[(L-alanin-3-ylcarbamoyl)methyl]-2-hydroxybutanedioate decarboxylase: ACEVBK_17260.
Thiamin monophosphate <=> Thiamine. Thiamin monophosphate + H2O <=> Thiamine + Orthophosphate (R02135, EC 3.1.3.100). Catalysed by ribosome biogenesis GTPase / thiamine phosphate phosphatase: rsgA (ACEVBK_15690).
5,6-Dihydrouracil <=> 3-Ureidopropionate. 5,6-Dihydrouracil + H2O <=> 3-Ureidopropionate (R02269, EC 3.5.2.2). Catalysed by dihydropyrimidinase: hydA (ACEVBK_16375).
(R)-5,6-Dihydrothymine <=> (R)-3-Ureidoisobutyrate. (R)-5,6-Dihydrothymine + H2O <=> (R)-3-Ureidoisobutyrate (R03055, EC 3.5.2.2). Catalysed by dihydropyrimidinase: hydA.
5-Hydroxyisourate <=> 5-Hydroxy-2-oxo-4-ureido-2,5-dihydro-1H-imidazole-5-carboxylate. 5-Hydroxyisourate + H2O <=> 5-Hydroxy-2-oxo-4-ureido-2,5-dihydro-1H-imidazole-5-carboxylate (R06601, EC 3.5.2.17). Catalysed by 5-hydroxyisourate hydrolase: uraH (ACEVBK_01905).
5-Hydroxy-2-oxo-4-ureido-2,5-dihydro-1H-imidazole-5-carboxylate <=> (S)-Allantoin. 5-Hydroxy-2-oxo-4-ureido-2,5-dihydro-1H-imidazole-5-carboxylate <=> (S)-Allantoin + CO2 (R06604, EC 4.1.1.97). Catalysed by 2-oxo-4-hydroxy-4-carboxy-5-ureidoimidazoline decarboxylase: uraD (ACEVBK_01915).
(S)-Allantoin <=> Allantoate. (S)-Allantoin + H2O <=> Allantoate (R02425, EC 3.5.2.5). Catalysed by allantoinase: puuE (ACEVBK_01910).
Starch <=> Maltodextrin. Starch + n H2O <=> (n+1) Maltodextrin (R11261, EC 3.2.1.68). Catalysed by isoamylase: ACEVBK_11435.
L-Threonine <=> 2-Oxobutanoate. L-Threonine <=> 2-Oxobutanoate + Ammonia (R00996, EC 4.3.1.19). Catalysed by threonine dehydratase: ilvA.
S-Adenosyl-L-homocysteine <=> S-Ribosyl-L-homocysteine. S-Adenosyl-L-homocysteine + H2O <=> S-Ribosyl-L-homocysteine + Adenine (R00194, EC 3.2.2.9). Catalysed by adenosylhomocysteine nucleosidase: mtnN.
Indoleglycerol phosphate <=> L-Tryptophan. L-Serine + Indoleglycerol phosphate <=> L-Tryptophan + D-Glyceraldehyde 3-phosphate + H2O (R02722, EC 4.2.1.20). Catalysed by tryptophan synthase alpha chain: trpA.
(2R)-3-Sulfolactate <=> 3-Sulfopyruvate. (2R)-3-Sulfolactate + NAD+ <=> 3-Sulfopyruvate + NADH + H+ (R07136, EC 1.1.1.37). Catalysed by malate dehydrogenase: mdh.
4-Maleylacetoacetate <=> 4-Fumarylacetoacetate (R03181, EC 5.2.1.2). Catalysed by maleylacetoacetate isomerase: maiA (ACEVBK_04025).
Reduced FMN <=> FMN. Reduced FMN + NAD+ <=> FMN + NADH + H+ (R05705, EC 1.5.1.41). Catalysed by NAD(P)H-flavin reductase: fre (ACEVBK_17595).
8-Amino-7-(carboxyamino)nonanoate <=> Dethiobiotin. 8-Amino-7-(carboxyamino)nonanoate + ATP <=> Dethiobiotin + ADP + Orthophosphate (R12934, EC 6.3.3.3). Catalysed by dethiobiotin synthetase: bioD.
1D-myo-Inositol 3-phosphate <=> myo-Inositol. 1D-myo-Inositol 3-phosphate + H2O <=> myo-Inositol + Orthophosphate (R01187, EC 3.1.3.25). Catalysed by myo-inositol-1(or 4)-monophosphatase: suhB (ACEVBK_13745).
L-Arginine <=> Agmatine. L-Arginine <=> Agmatine + CO2 (R00566, EC 4.1.1.19). Catalysed by arginine decarboxylase: speA (ACEVBK_11225).
6-Phospho-D-gluconate <=> 2-Dehydro-3-deoxy-6-phospho-D-gluconate. 6-Phospho-D-gluconate <=> 2-Dehydro-3-deoxy-6-phospho-D-gluconate + H2O (R02036, EC 4.2.1.12). Catalysed by phosphogluconate dehydratase: edd (ACEVBK_03570).
(S)-1-Pyrroline-5-carboxylate <=> L-Proline. L-Proline + NAD+ <=> (S)-1-Pyrroline-5-carboxylate + NADH + H+ (R01248, EC 1.5.1.2). Catalysed by pyrroline-5-carboxylate reductase: proC.
Phenylpyruvate <=> L-Phenylalanine. L-Phenylalanine + 2-Oxoglutarate <=> Phenylpyruvate + L-Glutamate (R00694, EC 2.6.1.9). Catalysed by histidinol-phosphate aminotransferase: hisC.
4-Aminobutanoate <=> Succinate semialdehyde. 4-Aminobutanoate + 2-Oxoglutarate <=> Succinate semialdehyde + L-Glutamate (R01648, EC 2.6.1.19). Catalysed by 4-aminobutyrate aminotransferase / (S)-3-amino-2-methylpropionate transaminase / 5-aminovalerate transaminase: gabT.
L-Ornithine <=> D-Ornithine (R00672, EC 5.1.1.10). Catalysed by amino-acid racemase: alr.
